A KEGG organism pathway
Organism: Klebsiella sp. M5al (Prokaryotes > Bacteria > Enterobacteria > Klebsiella)
The steps and any description are KEGG's general ones. This genome's genes are matched to them by orthology.
Only part of this genome's gene assignments is listed here.

## Reaction sequence 1
(1) D-Fructose 6-phosphate => D-Glucosamine 6-phosphate. L-Glutamine + D-Fructose 6-phosphate <=> L-Glutamate + D-Glucosamine 6-phosphate (R00768, EC 2.6.1.16). Catalysed by glutamine---fructose-6-phosphate transaminase (isomerizing): BWI76_00165.
(2) D-Glucosamine 6-phosphate <=> alpha-D-Glucosamine 1-phosphate. alpha-D-Glucosamine 1-phosphate <=> D-Glucosamine 6-phosphate (R02060, EC 5.4.2.10). Catalysed by phosphoglucosamine mutase: BWI76_25130.
(3) alpha-D-Glucosamine 1-phosphate => N-Acetyl-alpha-D-glucosamine 1-phosphate. Acetyl-CoA + alpha-D-Glucosamine 1-phosphate <=> CoA + N-Acetyl-alpha-D-glucosamine 1-phosphate (R05332, EC 2.3.1.157). Catalysed by bifunctional UDP-N-acetylglucosamine pyrophosphorylase / glucosamine-1-phosphate N-acetyltransferase: BWI76_00170.
(4) N-Acetyl-alpha-D-glucosamine 1-phosphate => UDP-N-acetyl-alpha-D-glucosamine. UTP + N-Acetyl-alpha-D-glucosamine 1-phosphate <=> Diphosphate + UDP-N-acetyl-alpha-D-glucosamine (R00416, EC 2.7.7.23). Catalysed by bifunctional UDP-N-acetylglucosamine pyrophosphorylase / glucosamine-1-phosphate N-acetyltransferase: BWI76_00170.
(5) UDP-N-acetyl-alpha-D-glucosamine => UDP-N-acetyl-3-(1-carboxyvinyl)-D-glucosamine. Phosphoenolpyruvate + UDP-N-acetyl-alpha-D-glucosamine <=> UDP-N-acetyl-3-(1-carboxyvinyl)-D-glucosamine + Orthophosphate (R00660, EC 2.5.1.7). Catalysed by UDP-N-acetylglucosamine 1-carboxyvinyltransferase: BWI76_25200.
(6) UDP-N-acetyl-3-(1-carboxyvinyl)-D-glucosamine => UDP-N-acetylmuramate. UDP-N-acetylmuramate + NAD+ <=> UDP-N-acetyl-3-(1-carboxyvinyl)-D-glucosamine + NADH + H+ (R03191, EC 1.3.1.98). Catalysed by UDP-N-acetylmuramate dehydrogenase: BWI76_01420. Alternatively: UDP-N-acetylmuramate + NADP+ <=> UDP-N-acetyl-3-(1-carboxyvinyl)-D-glucosamine + NADPH + H+ (R03192, EC 1.3.1.98). Catalysed by UDP-N-acetylmuramate dehydrogenase: BWI76_01420.

## Reaction sequence 2
(1) alpha-D-Glucose => alpha-D-Glucose 6-phosphate. ATP + alpha-D-Glucose <=> ADP + alpha-D-Glucose 6-phosphate (R01786, EC 2.7.1.2). Catalysed by glucokinase: BWI76_20510.
(2) alpha-D-Glucose 6-phosphate <=> D-Glucose 1-phosphate. D-Glucose 1-phosphate <=> alpha-D-Glucose 6-phosphate (R00959, EC 5.4.2.2). Catalysed by phosphoglucomutase: BWI76_08290.
(3) D-Glucose 1-phosphate <=> UDP-glucose. UTP + D-Glucose 1-phosphate <=> Diphosphate + UDP-glucose (R00289, EC 2.7.7.9). Catalysed by UTP--glucose-1-phosphate uridylyltransferase: BWI76_17270, BWI76_19105.

## Reaction sequence 3
(1) alpha-D-Galactose => alpha-D-Galactose 1-phosphate. ATP + alpha-D-Galactose <=> ADP + alpha-D-Galactose 1-phosphate (R01092, EC 2.7.1.6). Catalysed by galactokinase: BWI76_08615.
(2) alpha-D-Galactose 1-phosphate <=> UDP-alpha-D-galactose. UDP-glucose + alpha-D-Galactose 1-phosphate <=> D-Glucose 1-phosphate + UDP-alpha-D-galactose (R00955, EC 2.7.7.12). Catalysed by UDPglucose--hexose-1-phosphate uridylyltransferase: BWI76_08620.

## Reaction sequence 4
(1) UDP-glucose => UDP-glucuronate. UDP-glucose + H2O + 2 NAD+ <=> UDP-glucuronate + 2 NADH + 2 H+ (R00286, EC 1.1.1.22). Catalysed by UDPglucose 6-dehydrogenase: BWI76_19020.
(2) UDP-glucuronate <=> UDP-D-galacturonate (R01385, EC 5.1.3.6). Catalysed by UDP-glucuronate 4-epimerase: BWI76_18995.

## Further reactions
- 1,6-Anhydro-N-acetyl-beta-muramate => N-Acetylmuramic acid 6-phosphate. ATP + 1,6-Anhydro-N-acetyl-beta-muramate + H2O <=> ADP + N-Acetylmuramic acid 6-phosphate (R12755, EC 2.7.1.170). Catalysed by anhydro-N-acetylmuramic acid kinase: BWI76_16420.
- N-Acetyl-D-glucosamine => N-Acetyl-D-glucosamine 6-phosphate. ATP + N-Acetyl-D-glucosamine <=> ADP + N-Acetyl-D-glucosamine 6-phosphate (R01201, EC 2.7.1.59). Catalysed by N-acetylglucosamine kinase: BWI76_11225.
- D-Fructose 6-phosphate <=> D-Mannose 6-phosphate. D-Mannose 6-phosphate <=> D-Fructose 6-phosphate (R00772, EC 5.3.1.8). Catalysed by mannose-6-phosphate isomerase: BWI76_16280.
- UDP-alpha-D-galactose <=> UDP-alpha-D-galactofuranose (R00505, EC 5.4.99.9). Catalysed by UDP-galactopyranose mutase: BWI76_18975.
- D-Glucosamine 6-phosphate => D-Fructose 6-phosphate. D-Glucosamine 6-phosphate + H2O <=> D-Fructose 6-phosphate + Ammonia (R00765, EC 3.5.99.6). Catalysed by glucosamine-6-phosphate deaminase: BWI76_08215.
- UDP-N-acetyl-alpha-D-glucosamine <=> UDP-N-acetyl-D-mannosamine (R00420, EC 5.1.3.14). Catalysed by UDP-N-acetylglucosamine 2-epimerase (non-hydrolysing): BWI76_01090.
- Chitin => N-Acetyl-D-glucosamine. Chitin + H2O <=> N-Acetyl-D-glucosamine + Chitin (R01206, EC 3.2.1.14). Catalysed by chitinase: BWI76_11530.
- N-Acetyl-D-mannosamine => N-Acetyl-D-mannosamine 6-phosphate. ATP + N-Acetyl-D-mannosamine <=> ADP + N-Acetyl-D-mannosamine 6-phosphate (R02705, EC 2.7.1.60). Catalysed by N-acylmannosamine kinase: BWI76_00080.
- N-Acetyl-D-mannosamine 6-phosphate <=> N-Acetyl-D-glucosamine 6-phosphate. N-Acetyl-D-glucosamine 6-phosphate <=> N-Acetyl-D-mannosamine 6-phosphate (R02087, EC 5.1.3.9). Catalysed by N-acylglucosamine-6-phosphate 2-epimerase: BWI76_00075.
- N-Acetyl-D-glucosamine 6-phosphate => D-Glucosamine 6-phosphate. N-Acetyl-D-glucosamine 6-phosphate + H2O <=> D-Glucosamine 6-phosphate + Acetate (R02059, EC 3.5.1.25). Catalysed by N-acetylglucosamine-6-phosphate deacetylase: BWI76_08210.
- N-Acetyl-D-glucosamine => N-Acetyl-D-glucosamine 6-phosphate. Protein N(pi)-phospho-L-histidine + N-Acetyl-D-glucosamine <=> Protein histidine + N-Acetyl-D-glucosamine 6-phosphate (R05199, EC 2.7.1.193). Catalysed by sugar PTS system EIIA component: BWI76_20655; N-acetylglucosamine PTS system EIICBA or EIICB component: BWI76_08220.
- Chitin => Chitobiose. Chitin + H2O <=> Chitobiose + Chitin (R02334, EC 3.2.1.14). Catalysed by chitinase: BWI76_11530.
- Chitobiose => N-Acetyl-D-glucosamine. Chitobiose + H2O <=> 2 N-Acetyl-D-glucosamine (R00022, EC 3.2.1.52). Catalysed by beta-N-acetylhexosaminidase: BWI76_11165.
- N-Acetylmuramic acid 6-phosphate <=> N-Acetyl-D-glucosamine 6-phosphate. (R)-Lactate + N-Acetyl-D-glucosamine 6-phosphate <=> N-Acetylmuramic acid 6-phosphate + H2O (R08555, EC 4.2.1.126). Catalysed by N-acetylmuramic acid 6-phosphate etherase: BWI76_16070, BWI76_27710.
- N-Acetylmuramate => N-Acetylmuramic acid 6-phosphate. N-Acetylmuramate + Protein N(pi)-phospho-L-histidine <=> N-Acetylmuramic acid 6-phosphate + Protein histidine (R08559, EC 2.7.1.192). Catalysed by sugar PTS system EIIA component: BWI76_20655; N-acetylmuramic acid PTS system EIICB component: BWI76_27715.
- alpha-D-Glucose 6-phosphate <=> beta-D-Fructose 6-phosphate (R02740, EC 5.3.1.9). Catalysed by glucose-6-phosphate isomerase: BWI76_01800.
- alpha-D-Glucose 6-phosphate <=> D-Fructose 6-phosphate (R13199, EC 5.3.1.9). Catalysed by glucose-6-phosphate isomerase: BWI76_01800.
- D-Glucose 1-phosphate <=> ADP-glucose. ATP + D-Glucose 1-phosphate <=> Diphosphate + ADP-glucose (R00948, EC 2.7.7.27). Catalysed by glucose-1-phosphate adenylyltransferase: BWI76_26205.
- D-Glucose 1-phosphate => dTDP-glucose. dTTP + D-Glucose 1-phosphate <=> Diphosphate + dTDP-glucose (R02328, EC 2.7.7.24). Catalysed by glucose-1-phosphate thymidylyltransferase: BWI76_01105, BWI76_19060.
- 1,4-beta-D-Xylan => D-Xylose. D-Xylose + 1,4-beta-D-Xylan <=> 1,4-beta-D-Xylan + H2O (R01433, EC 3.2.1.37). Catalysed by xylan 1,4-beta-xylosidase: BWI76_12525, BWI76_24695.
- UDP-L-arabinose <=> UDP-L-arabinofuranose (R09009, EC 5.4.99.9). Catalysed by UDP-galactopyranose mutase: BWI76_18975.
- D-Mannose => D-Mannose 6-phosphate. Protein N(pi)-phospho-L-histidine + D-Mannose <=> Protein histidine + D-Mannose 6-phosphate (R02630, EC 2.7.1.191). Catalysed by mannose PTS system EIIA component: BWI76_00515; mannose PTS system EIIAB component: BWI76_17890; mannose PTS system EIIC component: BWI76_17895; mannose PTS system EIID component: BWI76_17900.
- D-Fructose => D-Fructose 6-phosphate. ATP + D-Fructose <=> ADP + D-Fructose 6-phosphate (R00760, EC 2.7.1.4). Catalysed by fructokinase: BWI76_03230, BWI76_07325, BWI76_14875, BWI76_22415, BWI76_27555.
- D-Glucose => alpha-D-Glucose 6-phosphate. Protein N(pi)-phospho-L-histidine + D-Glucose <=> Protein histidine + alpha-D-Glucose 6-phosphate (R02738, EC 2.7.1.199). Catalysed by sugar PTS system EIIA component: BWI76_20655; glucose PTS system EIICB or EIICBA component: BWI76_11130; maltose/glucose PTS system EIICB component: BWI76_16295.

The pathway described above: Amino sugar and nucleotide sugar metabolism - Klebsiella sp. M5al
KEGG pathway klm00520
Class: Metabolism > Glycan biosynthesis and metabolism

## Modules complete in this genome
- UDP-Glc biosynthesis, Glc => UDP-Glc (M00549)
- UDP-Gal biosynthesis, Gal => UDP-Gal (M00554)
- UDP-GlcNAc biosynthesis, prokaryotes, Fru-6P => UDP-GlcNAc (M00909)
- UDP-MurNAc biosynthesis, Fru-6P => UDP-MurNAc (M00995)
- UDP-GlcA/GalA biosynthesis, UDP-Glc => UDP-GlcA => UDP-GalA (M00999)
